Starch and sucrose metabolism in Gardnerella vaginalis
Subsystem of 2702.169 (emmamglass/bacterialvaginosis_interactions), a genome-scale metabolic model of Gardnerella vaginalis. It holds 13 reactions and 17 genes.
The model file names no subsystems; reactions are grouped by the subsystem or pathway that their identifiers have in BiGG, VMH, KEGG or MetaCyc, so a group may be only a fragment of its pathway.
Identifiers like now:GBF35_11770 are KEGG genes, often of other species, which seem to stand in for this genome's matching genes.

- D-Glucoside + H2O <=> ROH + D-Glucose in the cytosol. D-Glucoside glucohydrolase (EC 3.2.1.21), encoded by now:GBF35_11770 or noa:BKM31_32915.
- Celloheptaose + H2O <=> Cellohexaose + D-Glucose in the cytosol. 1,4-beta-D-Glucan glucohydrolase (EC 3.2.1.74), no gene assigned.
- Cellopentaose + H2O <=> Cellotetraose + D-Glucose in the cytosol. 1,4-beta-D-Glucan glucohydrolase (EC 3.2.1.74), no gene assigned.
- H2O + Cellohexaose <=> D-Glucose + Cellopentaose in the cytosol. 1,4-beta-D-Glucan glucohydrolase (EC 3.2.1.74), no gene assigned.
- CELB + H2O <=> 2 beta-D-Glucose in the cytosol. Cellobiose Glucohydrolase (EC 3.2.1.21), encoded by now:GBF35_11770 or noa:BKM31_32915.
- Brachiose + H2O <=> beta-D-Glucose + ALPHA-D-GLUCOSE in the cytosol. Isomaltose 6-alpha-D-glucanohydrolase (EC 3.2.1.10), encoded by gvg:HMPREF0421_20204.
- beta-D-Glucose 1-phosphate + ALPHA-D-GLUCOSE => Maltose + Phosphate in the cytosol. Maltose:phosphate 1-beta-D-glucosyltransferase (EC 2.4.1.8), encoded by cale:FDN13_04460.
- H2O + Maltose <=> 2 ALPHA-D-GLUCOSE in the cytosol. maltose glucohydrolase (EC 3.2.1.20), encoded by gwc:GWCH70_0704 or bfr:BF1397 or ane:AN27039_2097.
- H2O + Sucrose <=> ALPHA-D-GLUCOSE + FRUCTOSE in the cytosol. R06088 (EC 3.2.1.20, 3.2.1.26, 3.2.1.48), encoded by gwc:GWCH70_0704 or bfr:BF1397 or ane:AN27039_2097.
- FRUCTOSE + ATP <=> ADP + H+ + 6-O-phosphonato-beta-D-fructofuranose in the cytosol. Hexokinase (EC 2.7.1.1, 2.7.1.4), encoded by gvh:HMPREF9231_0350.
- Maltose <=> TRHL in the cytosol. Maltose alpha-D-glucosylmutase (EC 5.4.99.16), encoded by gvh:HMPREF9231_1307.
- Glucose-1-phosphate + Amylose <=> Starch + Phosphate in the cytosol. 1,4-alpha-D-Glucan:orthophosphate alpha-D-glucosyltransferase (EC 2.4.1.1), encoded by gvh:HMPREF9231_0237 or gvh:HMPREF9231_0024 or gvg:HMPREF0421_20237 or gvh:HMPREF9231_1311 or gvg:HMPREF0421_21227.
- beta-D-Glucose 1-phosphate <=> beta-D-Glucose 6-phosphate in the cytosol. beta-D-Glucose 1-phosphate 1,6-phosphomutase (EC 5.4.2.6), encoded by mbu:Mbur_1556 or aarg:Aargi30884_05980 or gvg:HMPREF0421_21248.

Genes: now:GBF35_11770, noa:BKM31_32915, gvh:HMPREF9231_0237, gvh:HMPREF9231_0024, gvg:HMPREF0421_20237, gvh:HMPREF9231_1311, gvg:HMPREF0421_21227, cale:FDN13_04460, gvh:HMPREF9231_0350, gwc:GWCH70_0704, bfr:BF1397, ane:AN27039_2097, mbu:Mbur_1556, aarg:Aargi30884_05980, gvg:HMPREF0421_21248, gvg:HMPREF0421_20204, gvh:HMPREF9231_1307